Urea cycle and metabolism of amino groups in an organism or community that the file does not name
Subsystem of Kiwi (AsaLap/PlantGEMs), a genome-scale metabolic model of an organism or community that the file does not name. It holds 18 reactions and 28 genes.

reaction | equation | compartment | EC | gene rule | PMID
R00239_c: delta 1-pyrroline-5-carboxylate synthetase A / P5CS A (P5CS1) | ATP_c + L-Glutamate_c -> L-Glutamyl 5-phosphate + ADP_c | cytosol | 1.2.1.41 | PSS34520 or PSS09857 | -
R00149_c: Carbon-dioxide:ammonia ligase | 2 ATP_c + NH3_c + CO2_c + H2O_c <-> 2 ADP_c + Orthophosphate_c + Carbamoyl phosphate | cytosol | 6.3.4.16 | PSR89995 or PSR95166 or PSR86621 | -
R01398_c: ornithine carbamoyltransferase, chloroplast / ornithine transcarbamylase / OTCase (OTC) | Carbamoyl phosphate + L-Ornithine_c -> L-Citrulline_c + Orthophosphate_c | cytosol | 2.1.3.3 | PSS17195 | - Closed in the default model.
R01954_c: arginosuccinate synthase family | ATP_c + L-Citrulline_c + L-Aspartate_c <-> AMP_c + Pyrophosphate_c + N-(L-Arginino)succinate | cytosol | 6.3.4.5 | PSR89543 or PSS07685 | -
R01086_c: argininosuccinate lyase (AtArgH) | N-(L-Arginino)succinate <-> Fumarate + L-Arginine | cytosol | 4.3.2.1 | PSS31580 or PSR99818 | -
R00551_c: arginase, putative | L-Arginine + H2O_c <-> L-Ornithine_c + Urea | cytosol | 3.5.3.1 | PSS21573 | -
R02282_c: arginine biosynthesis protein ArgJ family | N-Acetylornithine + L-Glutamate_c <-> L-Ornithine_c + N-Acetyl-L-glutamate | cytosol | 2.3.1.35 | PSS09889 | -
R02649_c: aspartate/glutamate/uridylate kinase family protein | ATP_c + N-Acetyl-L-glutamate -> N-Acetyl-L-glutamate 5-phosphate + ADP_c | cytosol | 2.7.2.8 | PSR91902 | -
R03313_c: delta 1-pyrroline-5-carboxylate synthetase A / P5CS A (P5CS1) | L-Glutamate 5-semialdehyde + Orthophosphate_c + NADP+ <-> L-Glutamyl 5-phosphate + NADPH + H+_c | cytosol | 1.2.1.41 | PSS34520 or PSS09857 | -
R01248_c: pyrroline-5-carboxylate reductase | L-Proline + NAD+ <-> (S)-1-Pyrroline-5-carboxylate + NADH + H+_c | cytosol | 1.5.1.2 | PSS01754 | -
R00243_c: glutamate dehydrogenase, putative | L-Glutamate_c + NAD+ + H2O_c -> 2-Oxoglutarate_c + NH3_c + NADH + H+_c | cytosol | 1.4.1.2, 1.4.1.3 | PSS21094 or PSS36264 or PSS32453 or PSS34391 or PSS21094 or PSS36264 or PSS34391 or PSS32453 | -
R00243_m: glutamate dehydrogenase, putative, mitochondrial | L-Glutamate_m + NAD+ + H2O_m -> 2-Oxoglutarate_m + NH3_m + NADH + H+_m | mitochondrion | 1.4.1.2, 1.4.1.4 | PSS18046 or PSS07368 | -
R00259_c: arginine biosynthesis protein ArgJ family | Acetyl-CoA + L-Glutamate_c -> N-Acetyl-L-glutamate + CoA_c | cytosol | 2.3.1.35 | PSS09889 | -
R00669_c: aminoacylase, putative / N-acyl-L-amino-acid amidohydrolase, putative | N-Acetylornithine + H2O_c -> Acetate_c + L-Ornithine_c | cytosol | 3.5.1.14, 3.5.1.16 | PSS21826 or PSS21826 or PSS11628 or PSR93532 | -
R01398_m: ornithine carbamoyltransferase, chloroplast / ornithine transcarbamylase / OTCase (OTC) | L-Ornithine_m + Carbamoyl phosphate <-> L-Citrulline_m + Orthophosphate_m | mitochondrion | 2.1.3.3 | PSS17195 | -
R01920_c: spermidine synthase 1 (SPDSYN1) / putrescine aminopropyltransferase 1 | Putrescine + S-Adenosylmethioninamine -> Spermidine + 5'-Methylthioadenosine | cytosol | 2.5.1.16 | PSR84849 or PSS13580 or PSS28637 or PSS28807 or PSS04440 or PSR84849 or PSS13580 or PSS28637 or PSS28807 or PSS04440 | -
R00149_p: Carbon-dioxide:ammonia ligase | 2 ATP_p + NH3_p + CO2_p + H2O_p -> 2 ADP_p + Orthophosphate_p + Carbamoyl phosphate | compartment p | 6.3.4.16 | PSR89995 or PSR95166 or PSR86621 | - Closed in the default model.
R01398_p: ornithine carbamoyltransferase, chloroplast / ornithine transcarbamylase / OTCase (OTC) | Carbamoyl phosphate + L-Ornithine_p <-> L-Citrulline_p + Orthophosphate_p | compartment p | 2.1.3.3 | PSS17195 | -